AGORA2 Haemophilus parahaemolyticus G321: Pyrimidine synthesis
Organism: Haemophilus parahaemolyticus G321
20 reactions and 14 genes.
Reactions are grouped by the subsystem they have in other AGORA2 strains.

- ATP + L-glutamine + H2O + UTP → ADP + CTP + L-glutamate + 2 H+ + phosphate in the cytoplasm. CTP Synthase (Glutamine) (EC 6.3.4.2), encoded by BN1185_RS03920.
- (S)-dihydroorotate + Ubiquinone-8 → Orotate + Ubiquinol-8 in the cytoplasm. dihydoorotic acid dehydrogenase (quinone8) (EC 1.3.5.2), encoded by BN1185_RS00185.
- Orotate + 5-Phospho-alpha-D-ribose 1-diphosphate → Orotidine 5-phosphate + Diphosphate in the cytoplasm. Orotidine-5-phosphate pyrophosphate phosphoribosyltransferase (EC 2.4.2.10), encoded by BN1185_RS03075.
- H+ + Orotidine 5-phosphate → CO2 + UMP in the cytoplasm. Orotidine-5-Phosphate Decarboxylase (EC 4.1.1.23), encoded by BN1185_RS00860.
- (S)-dihydroorotate + Menaquinone 8 → Menaquinol 8 + Orotate in the cytoplasm. dihydroorotic acid (menaquinone-8) (EC 1.3.5.2), encoded by BN1185_RS00185.
- ATP + Uridine → ADP + H+ + UMP in the cytoplasm. Uridine Kinase (ATP:Uridine) (EC 2.7.1.213, 2.7.1.48), encoded by BN1185_RS01345.
- Cytidine + dCTP → CMP + dCDP + H+ in the cytoplasm. cytidine kinase (dCTP:Cytidine) (EC 2.7.1.48), encoded by BN1185_RS01345.
- Cytidine + dUTP → CMP + dUDP + H+ in the cytoplasm. cytidine kinase (dUTP:Cytidine) (EC 2.7.1.48), encoded by BN1185_RS01345.
- Cytidine + dATP → CMP + dADP + H+ in the cytoplasm. cytidine kinase (dATP:Cytidine) (EC 2.7.1.48), encoded by BN1185_RS01345.
- Cytidine + dGTP → CMP + dGDP + H+ in the cytoplasm. cytidine kinase (dGTP:Cytidine) (EC 2.7.1.48), encoded by BN1185_RS01345.
- Cytidine + dTTP → CMP + dTDP + H+ in the cytoplasm. cytidine kinase (dTTP:Cytidine) (EC 2.7.1.48), encoded by BN1185_RS01345.
- GTP + Uridine → GDP + H+ + UMP in the cytoplasm. uridine kinase (GTP:Uridine) (EC 2.7.1.48), encoded by BN1185_RS01345.
- ITP(3-) + Uridine → H+ + IDP(3-) + UMP in the cytoplasm. uridine kinase (ITP:Uridine) (EC 2.7.1.48), encoded by BN1185_RS01345.
- Uridine + UTP → H+ + UDP + UMP in the cytoplasm. uridine kinase (UTP:Uridine) (EC 2.7.1.48), encoded by BN1185_RS01345.
- dCTP + Uridine → dCDP + H+ + UMP in the cytoplasm. uridine kinase (dCTP:Uridine) (EC 2.7.1.48), encoded by BN1185_RS01345.
- dUTP + Uridine → dUDP + H+ + UMP in the cytoplasm. uridine kinase (dUTP:Uridine) (EC 2.7.1.48), encoded by BN1185_RS01345.
- dATP + Uridine → dADP + H+ + UMP in the cytoplasm. uridine kinase (dATP:Uridine) (EC 2.7.1.48), encoded by BN1185_RS01345.
- dGTP + Uridine → dGDP + H+ + UMP in the cytoplasm. uridine kinase (dGTP:Uridine) (EC 2.7.1.48), encoded by BN1185_RS01345.
- dTTP + Uridine → dTDP + H+ + UMP in the cytoplasm. uridine kinase (dTTP:Uridine) (EC 2.7.1.48), encoded by BN1185_RS01345.
- alpha-D-Ribose 5-phosphate + uracil ⇌ H2O + Pseudouridine 5-phosphate in the cytoplasm. yUMP synthetase (EC 4.2.1.70), encoded by (BN1185_RS00955 and BN1185_RS00650) or (BN1185_RS02190 and BN1185_RS02515 and BN1185_RS07500 and BN1185_RS05905 and (BN1185_RS02850 or BN1185_RS05480) and BN1185_RS09155).

Genes: BN1185_RS03920, BN1185_RS00185, BN1185_RS00860, BN1185_RS03075, BN1185_RS01345, BN1185_RS00955, BN1185_RS00650, BN1185_RS02190, BN1185_RS02515, BN1185_RS07500, BN1185_RS05905, BN1185_RS02850, BN1185_RS05480, BN1185_RS09155